Ascorbate and aldarate metabolism in Lactobacillus paracasei subsp paracasei Lpp230
Subsystem of AGORA2 Lactobacillus paracasei subsp paracasei Lpp230, a genome-scale metabolic model of Lactobacillus paracasei subsp paracasei Lpp230, version 2.01. It holds 4 reactions and 4 genes.
Reactions are grouped by the subsystem they have in other AGORA2 strains.

1. L-ascorbate 6-phosphate lactonase, EC 3.1.1.-
   L-ascorbate-6-phosphate + Water → 3-keto-L-gulonate-6-phosphate + proton  (cytoplasm)
   Genes: LPP230_RS10615
   MetaNetX MNXR68413

2. galactarate dehydratase, EC 4.2.1.42
   D-Galactarate → 5-Dehydro-4-deoxy-D-glucarate + Water  (cytoplasm)
   Genes: LPP230_RS09385 or WP_016368820.1
   MetaNetX MNXR2498

3. glucarate dehydratase, EC 4.2.1.40
   D-glucarate(2-) → 5-Dehydro-4-deoxy-D-glucarate + Water  (cytoplasm)
   Genes: WP_016385006.1
   MetaNetX MNXR2675

4. D-glucarate hydro-lyase, EC 4.2.1.40
   D-glucarate(2-) → 2-Dehydro-3-deoxy-D-glucarate + Water  (cytoplasm)
   Genes: WP_016385006.1
   MetaNetX MNXR17798